Path2Models BMID000000141426: Histidine metabolism
Organism: Shewanella denitrificans (strain OS217 / ATCC BAA-1090 / DSM 15013)
19 reactions and 26 genes.
The model assigns no subsystems; reactions are grouped by the KEGG pathway of their KEGG reaction, so a group may be only a fragment of its pathway. Arrows are two-way because the pipeline did not curate directions.

- H(+) + H2O + 4-Imidazolone-5-propanoate <=> H(+) + N-formimidoyl-L-glutamate(1-) in the intracellular. 4-imidazolone-5-propanoate amidohydrolase (EC 3.5.2.7), encoded by Sden_0081 or MetaCyc_GHKQ_84_MONOMER.
- H2O + N-formimidoyl-L-glutamate(1-) <=> N-formyl-L-glutamate(2-) + NH4(+) in the intracellular. N-Formimino-L-glutamate iminohydrolase (EC 3.5.3.13), no gene assigned.
- formate + L-glutamate <=> N-formyl-L-glutamate(2-) + H2O in the intracellular. N-Formyl-L-glutamate amidohydrolase (EC 3.5.1.68), no gene assigned.
- NH4(+) + trans-urocanate <=> L-histidine zwitterion in the intracellular. L-histidine ammonia-lyase (urocanate-forming) (EC 4.3.1.3), encoded by Sden_0084 or MetaCyc_GHKQ_87_MONOMER.
- H2O + L-histidinal + NAD(+) <=> 2 H(+) + NADH(2-) + L-histidine zwitterion in the intracellular. L-histidinal:NAD+ oxidoreductase (EC 1.1.1.23), encoded by Sden_1617 or MetaCyc_GHKQ_1676_MONOMER.
- 2 H(+) + NADH(2-) + imidazole-4-acetate <=> imidazole-4-acetaldehyde + H2O + NAD(+) in the intracellular. Imidazole acetaldehyde:NAD+ oxidoreductase (EC 1.2.1.3), encoded by Sden_2339 or MetaCyc_GHKQ_2417_MONOMER or MetaCyc_GHKQ_3143_MONOMER.
- H(+) + NADH(2-) + L-histidinal <=> L-histidinol(1+) + NAD(+) in the intracellular. L-Histidinol:NAD+ oxidoreductase (EC 1.1.1.23), encoded by Sden_1617 or MetaCyc_GHKQ_1676_MONOMER.
- L-histidinol(1+) + phosphate <=> L-histidinol phosphate(1-) + H2O in the intracellular. L-Histidinol-phosphate phosphohydrolase (EC 3.1.3.15), encoded by Sden_1615 or MetaCyc_GHKQ_1674_MONOMER.
- 3-(imidazol-4-yl)-2-oxopropyl phosphate(2-) + L-glutamate <=> L-histidinol phosphate(1-) + 2-oxoglutarate in the intracellular. 5-Amino-2-oxopentanoate:2-oxoglutarate aminotransferase (EC 2.6.1.9), encoded by Sden_1616 or MetaCyc_GHKQ_1675_MONOMER.
- H(+) + H2O + 4-oxoglutaramate <=> H(+) + NH4(+) + 2-oxoglutarate in the intracellular. R00270, no gene assigned.
- H2O + N-formimidoyl-L-glutamate(1-) <=> formamide + L-glutamate in the intracellular. N-Formimino-L-glutamate formiminohydrolase (EC 3.5.3.8), encoded by MetaCyc_GHKQ_484_MONOMER.
- H(+) + D-erythro-1-(imidazol-4-yl)glycerol 3-phosphate(2-) + 5-amino-1-(5-phospho-D-ribosyl)imidazole-4-carboxamide(2-) + L-glutamate <=> 5-[(5-phospho-1-deoxy-D-ribulos-1-ylimino)methylamino]-1-(5-phospho-D-ribosyl)imidazole-4-carboxamide + L-glutamine zwitterion in the intracellular. R04558 (EC 2.4.2.-, 4.1.3.-), encoded by Sden_1612 or Sden_1614 or MetaCyc_GHKQ_1671_MONOMER or MetaCyc_GHKQ_1673_MONOMER.
- 1-(5-phospho-D-ribosyl)-5-[(5-phospho-D-ribosylamino)methylideneamino]imidazole-4-carboxamide(4-) <=> 5-[(5-phospho-1-deoxy-D-ribulos-1-ylimino)methylamino]-1-(5-phospho-D-ribosyl)imidazole-4-carboxamide in the intracellular. N-(5'-Phospho-D-ribosylformimino)-5-amino-1- (5''-phospho-D-ribosyl)-4-imidazolecarboxamide ketol-isomerase (EC 5.3.1.16), encoded by Sden_1613 or MetaCyc_GHKQ_1672_MONOMER.
- H(+) + 4-Imidazolone-5-propanoate <=> H(+) + H2O + trans-urocanate in the intracellular. 4,5-Dihydro-4-oxo-5-imidazolepropanoate hydro-lyase (EC 4.2.1.49), encoded by Sden_0083 or MetaCyc_GHKQ_86_MONOMER.
- ATP + 5-phosphoribosyl diphosphate <=> diphosphate(3-) + 1-(5-phospho-D-ribosyl)-ATP in the intracellular. 1-(5-phospho-D-ribosyl)-ATP:diphosphate phospho-alpha-D-ribosyl-transferase (EC 2.4.2.17), encoded by Sden_1618 or MetaCyc_GHKQ_1677_MONOMER.
- H(+) + diphosphate(3-) + 1-(5-phosphoribosyl)-5'-AMP <=> 1-(5-phospho-D-ribosyl)-ATP + H2O in the intracellular. Phosphoribosyl-ATP pyrophosphohydrolase (EC 3.6.1.31), encoded by Sden_1611 or MetaCyc_GHKQ_1670_MONOMER.
- 3-(imidazol-4-yl)-2-oxopropyl phosphate(2-) + H2O <=> D-erythro-1-(imidazol-4-yl)glycerol 3-phosphate(2-) in the intracellular. D-erythro-1-(Imidazol-4-yl)glycerol 3-phosphate hydro-lyase (EC 4.2.1.19), encoded by Sden_1615 or MetaCyc_GHKQ_1674_MONOMER.
- 1-(5-phospho-D-ribosyl)-5-[(5-phospho-D-ribosylamino)methylideneamino]imidazole-4-carboxamide(4-) <=> 1-(5-phosphoribosyl)-5'-AMP + H2O in the intracellular. 1-(5-phospho-D-ribosyl)-AMP 1,6-hydrolase (EC 3.5.4.19), encoded by Sden_1611 or MetaCyc_GHKQ_1670_MONOMER.
- H(+) + H2O + 4-Imidazolone-5-propanoate <=> H(+) + formyl-isoglutamine in the intracellular. R04282, no gene assigned.

Genes: Sden_0081, MetaCyc_GHKQ_84_MONOMER, Sden_0083, MetaCyc_GHKQ_86_MONOMER, Sden_0084, MetaCyc_GHKQ_87_MONOMER, Sden_2339, MetaCyc_GHKQ_2417_MONOMER, MetaCyc_GHKQ_3143_MONOMER, Sden_1618, MetaCyc_GHKQ_1677_MONOMER, Sden_1617, MetaCyc_GHKQ_1676_MONOMER, Sden_1615, MetaCyc_GHKQ_1674_MONOMER, Sden_1616, MetaCyc_GHKQ_1675_MONOMER, Sden_1613, MetaCyc_GHKQ_1672_MONOMER, Sden_1611, MetaCyc_GHKQ_1670_MONOMER, Sden_1612, Sden_1614, MetaCyc_GHKQ_1671_MONOMER, MetaCyc_GHKQ_1673_MONOMER, MetaCyc_GHKQ_484_MONOMER